Cardiolipin Biosynthesis CL(18:2(9Z,12Z)/22:5(7Z,10Z,13Z,16Z,19Z)/20:3(11Z,14Z,17Z)/14:0) (SMP0218771)

Organism: Homo sapiens
Category: Metabolic

Summary
Cardiolipin (CL) is an important component of the inner mitochondrial membrane where it constitutes about 20% of the total lipid composition. It is essential for the optimal function of numerous enzymes that are involved in mitochondrial energy metabolism (Wikipedia). Cardiolipin biosynthesis occurs mainly in the mitochondria, but there also exists an alternative synthesis route for CDP-diacylglycerol that takes place in the endoplasmic reticulum. This second route may supplement this pathway. All membrane-localized enzymes are coloured dark green in the image. First, dihydroxyacetone phosphate (or glycerone phosphate) from glycolysis is used by the cytosolic enzyme glycerol-3-phosphate dehydrogenase [NAD(+)] to synthesize sn-glycerol 3-phosphate. Second, the mitochondrial outer membrane enzyme glycerol-3-phosphate acyltransferase esterifies an acyl-group to the sn-1 position of sn-glycerol 3-phosphate to form 1-acyl-sn-glycerol 3-phosphate (lysophosphatidic acid or LPA). Third, the enzyme 1-acyl-sn-glycerol-3-phosphate acyltransferase converts LPA into phosphatidic acid (PA or 1,2-diacyl-sn-glycerol 3-phosphate) by esterifying an acyl-group to the sn-2 position of the glycerol backbone. PA is then transferred to the inner mitochondrial membrane to continue cardiolipin synthesis. Fourth, magnesium-dependent phosphatidate cytidylyltransferase catalyzes the conversion of PA into CDP-diacylglycerol. Fifth, CDP-diacylglycerol--glycerol-3-phosphate 3-phosphatidyltransferase synthesizes phosphatidylglycerophosphate (PGP). Sixth, phosphatidylglycerophosphatase and protein-tyrosine phosphatase dephosphorylates PGP to form phosphatidylglycerol (PG). Last, cardiolipin synthase catalyzes the synthesis of cardiolipin by transferring a phosphatidyl group from a second CDP-diacylglycerol to PG. It requires a divalent metal cation cofactor.

References
PMID 16678169, PMID 21173190, PMID 22409430, PMID 18238778, PMID 16460752, PMID 24549054, PMID 7772607, PMID 14702039, PMID 17974005